One subsystem of blankName (saracardoso/Metabolic_Models), a genome-scale metabolic model of Homo sapiens: 8 reactions and 7 genes.

1. MAR03027
   L-carnitine [cytosol] + malonyl-carnitin [peroxisome] <-> L-carnitine [peroxisome] + malonyl-carnitin [cytosol]
   Evidence: PMID 14598172, 18406340, 6361812, 8132483, 1735445, 1988962, 2351134, 2355017, 7892212

2. MAR03028, EC 2.3.1.21
   CoA + malonyl-carnitin <-> L-carnitine + malonyl-CoA  (peroxisome)
   Genes: CPT1A or CPT1C or CPT1B
   Evidence: PMID 1735445, 1988962, 2355017, 6361812, 7892212

3. MAR03029
   L-carnitine [cytosol] + O-acetylcarnitine [peroxisome] <-> L-carnitine [peroxisome] + O-acetylcarnitine [cytosol]
   Genes: CRAT
   Evidence: PMID 14598172, 1735445, 18406340, 1988962, 2351134, 2355017, 6361812, 7892212, 8132483

4. MAR03030, EC 2.3.1.7
   CoA + O-acetylcarnitine <-> acetyl-CoA + L-carnitine  (peroxisome)
   Genes: CRAT
   Evidence: PMID 2351134, 12562770, 14598172, 2351134, 6361812, 8132483

5. MAR03033
   L-carnitine [cytosol] + L-octanoylcarnitine [peroxisome] <-> L-carnitine [peroxisome] + L-octanoylcarnitine [cytosol]
   Genes: SLC25A20 or SLC25A29
   Evidence: PMID 14598172, 18406340, 6361812, 8132483, 1735445, 1988962, 2351134, 2355017, 7892212

6. MAR03034, EC 2.3.1.137
   CoA + L-octanoylcarnitine <-> L-carnitine + octanoyl-CoA  (peroxisome)
   Genes: CROT
   Evidence: PMID 1735445, 1988962, 2355017, 6361812, 7892212

7. MAR03035
   L-carnitine [cytosol] + O-propanoylcarnitine [peroxisome] <-> L-carnitine [peroxisome] + O-propanoylcarnitine [cytosol]
   Genes: SLC25A20 or SLC25A29

8. MAR03037, EC 2.3.1.137
   CoA + O-propanoylcarnitine <-> L-carnitine + propanoyl-CoA  (peroxisome)
   Genes: CRAT
   Evidence: PMID 2351134, 12562770

Subsystem: Carnitine shuttle (peroxisomal)